model_merged_ori (HerbertYao/algal-pcFBA): Folate biosynthesis
Organism: Chlamydomonas reinhardtii
19 reactions and 13 genes.

1. 10-Formyltetrahydrofolate:L-glutamate ligase (ADP-forming) (10FTHFGLULLm), EC 6.3.2.17
   10-Formyltetrahydrofolate [mitochondria] + ATP [mitochondria] + L-Glutamate [mitochondria] + 4.2735 enzyme_10FTHFGLULLm -> 10-Formyltetrahydrofolyl L-glutamate [mitochondria] + ADP [mitochondria] + Phosphate [mitochondria] + 4.2735 enzyme_10FTHFGLULLm_rev
   Genes: Cre05.g239100 or Cre05.g239067

2. chorismate:L-glutamine aminotransferase (ADCS), EC 2.6.1.85
   chorismate [cytosol] + L-Glutamine [cytosol] + 4.2735 enzyme_ADCS -> 4-Amino-4-deoxychorismate [cytosol] + L-Glutamate [cytosol] + 4.2735 enzyme_ADCS_rev
   Genes: Cre14.g620300 and Cre03.g181400

3. 4-amino-4-deoxychorismate pyruvate-lyase (ADCL), EC 4.1.3.38
   4-Amino-4-deoxychorismate [cytosol] + 4.2735 enzyme_ADCL -> 4-Aminobenzoate [cytosol] + H+ [cytosol] + Pyruvate [cytosol] + 4.2735 enzyme_ADCL_rev
   Genes: Cre13.g576400

4. 2-Amino-4-hydroxy-6-hydroxymethyl-7,8-dihydropteridine:4-aminobenzoate 2-amino-4-hydroxydihydropteridine-6-methenyltransferase (DHPS)
   2-Amino-4-hydroxy-6-hydroxymethyl-7,8-dihydropteridine [cytosol] + 4-Aminobenzoate [cytosol] + 4.2735 enzyme_DHPS -> Dihydropteroate [cytosol] + H2O [cytosol] + 4.2735 enzyme_DHPS_rev
   Genes: Cre10.g428550

5. 7,8-dihydropteroate:L-glutamate ligase (ADP-forming) (DHFS), EC 6.3.2.12, 6.3.2.17
   ATP [cytosol] + Dihydropteroate [cytosol] + L-Glutamate [cytosol] + 4.2735 enzyme_DHFS -> ADP [cytosol] + 7,8-Dihydrofolate [cytosol] + H+ [cytosol] + Phosphate [cytosol] + 4.2735 enzyme_DHFS_rev
   Genes: Cre03.g176800

6. 2-Amino-4-hydroxy-6-hydroxymethyl-7,8-dihydropteridine-diphosphate:4-aminobenzoate 2-amino-4-hydroxydihydropteridine-6-methenyltransferase (FOLD3), EC 2.5.1.15
   2-Amino-7,8-dihydro-4-hydroxy-6-(diphosphooxymethyl)pteridine [cytosol] + 4-Aminobenzoate [cytosol] + 4.2735 enzyme_FOLD3 -> Dihydropteroate [cytosol] + H+ [cytosol] + Diphosphate [cytosol] + 4.2735 enzyme_FOLD3_rev
   Genes: Cre10.g428550

7. 10-Formyltetrahydrofolate:L-glutamate ligase (ADP-forming) (10FTHFGLULL), EC 6.3.2.17
   10-Formyltetrahydrofolate [cytosol] + ATP [cytosol] + L-Glutamate [cytosol] + 4.2735 enzyme_10FTHFGLULL -> 10-Formyltetrahydrofolyl L-glutamate [cytosol] + ADP [cytosol] + Phosphate [cytosol] + 4.2735 enzyme_10FTHFGLULL_rev
   Genes: Cre03.g176800

8. Tetrahydrofolate:L-glutamate gamma-ligase (ADP-forming) (THFGLUS), EC 6.3.2.17
   ATP [cytosol] + L-Glutamate [cytosol] + 5,6,7,8-Tetrahydrofolate [cytosol] + 4.2735 enzyme_THFGLUS -> ADP [cytosol] + Phosphate [cytosol] + Tetrahydrofolyl-[Glu](2) [cytosol] + 4.2735 enzyme_THFGLUS_rev
   Genes: Cre03.g176800

9. gamma-glutamyl hydrolase (THFGLUH), EC 3.4.17.11
   H2O [cytosol] + Tetrahydrofolyl-[Glu](2) [cytosol] + 4.2735 enzyme_THFGLUH -> L-Glutamate [cytosol] + H+ [cytosol] + 5,6,7,8-Tetrahydrofolate [cytosol] + 4.2735 enzyme_THFGLUH_rev
   Genes: Cre06.g275050

10. Dihydrofolate:NAD+ oxidoreductase (DHFOR), EC 1.5.1.3
   Folate [cytosol] + H+ [cytosol] + NADH [cytosol] + 4.2735 enzyme_DHFOR -> 7,8-Dihydrofolate [cytosol] + NAD+ [cytosol] + 4.2735 enzyme_DHFOR_rev
   Genes: Cre17.g715900

11. GTP 7,8-8,9-dihydrolase (GTPCI), EC 3.5.4.16
   GTP [cytosol] + H2O [cytosol] + 4.2735 enzyme_GTPCI -> 2-Amino-4-hydroxy-6-(erythro-1,2,3-trihydroxypropyl)dihydropteridinetriphosphate [cytosol] + Formate [cytosol] + 2 H+ [cytosol] + 4.2735 enzyme_GTPCI_rev
   Genes: Cre09.g393913

12. 2-Amino-4-hydroxy-6-(erythro-1,2,3-trihydroxypropyl) dihydropteridine triphosphate phosphohydrolase (alkaline optimum) (AKP1), EC 3.1.3.1
   2-Amino-4-hydroxy-6-(erythro-1,2,3-trihydroxypropyl)dihydropteridinetriphosphate [cytosol] + 3 H2O [cytosol] + 4.2735 enzyme_AKP1 -> 2-Amino-4-hydroxy-6-(D-erythro-1,2,3-trihydroxypropyl)-7,8-dihydropteridine [cytosol] + H+ [cytosol] + 3 Phosphate [cytosol] + 4.2735 enzyme_AKP1_rev
   Genes: Cre05.g239850

13. 2-Amino-4-hydroxy-6-(D-erythro-1,2,3-trihydroxypropyl)-7,8-dihydropteridine glycolaldehyde-lyase (DHNPAr)
   2-Amino-4-hydroxy-6-(D-erythro-1,2,3-trihydroxypropyl)-7,8-dihydropteridine [cytosol] + 4.2735 enzyme_DHNPAr <-> 2-Amino-4-hydroxy-6-hydroxymethyl-7,8-dihydropteridine [cytosol] + Glycolaldehyde [cytosol] + 4.2735 enzyme_DHNPAr_rev
   Genes: Cre02.g097450

14. ATP:2-amino-4-hydroxy-6-hydroxymethyl-7,8-dihydropteridine 6'-pyrophosphotransferase (HPPK)
   2-Amino-4-hydroxy-6-hydroxymethyl-7,8-dihydropteridine [cytosol] + ATP [cytosol] + 4.2735 enzyme_HPPK -> 2-Amino-7,8-dihydro-4-hydroxy-6-(diphosphooxymethyl)pteridine [cytosol] + AMP [cytosol] + 4.2735 enzyme_HPPK_rev
   Genes: Cre09.g393913

15. Dihydroneopterin triphosphate pyrophosphatase (DNTPPA), EC 3.6.1.67
   2-Amino-4-hydroxy-6-(erythro-1,2,3-trihydroxypropyl)dihydropteridinetriphosphate [cytosol] + H2O [cytosol] + 4.2735 enzyme_DNTPPA -> Dihydroneopterin phosphate [cytosol] + Diphosphate [cytosol] + 4.2735 enzyme_DNTPPA_rev
   Genes: Cre03.g184400

16. Dihydroneopterin monophosphate dephosphorylase (DNMPPA), EC 3.6.1, 3.6.1.-
   Dihydroneopterin phosphate [cytosol] + H2O [cytosol] + 4.2735 enzyme_DNMPPA -> 2-Amino-4-hydroxy-6-(D-erythro-1,2,3-trihydroxypropyl)-7,8-dihydropteridine [cytosol] + Phosphate [cytosol] + 4.2735 enzyme_DNMPPA_rev
   Genes: Cre03.g184400

17. 5,6,7,8-Tetrahydrofolate:NAD+ oxidoreductase (THFOR1), EC 1.5.1.3
   Folate [cytosol] + 2 H+ [cytosol] + 2 NADH [cytosol] + 4.2735 enzyme_THFOR1 -> 2 NAD+ [cytosol] + 5,6,7,8-Tetrahydrofolate [cytosol] + 4.2735 enzyme_THFOR1_rev
   Genes: Cre17.g715900

18. 5,6,7,8-Tetrahydrofolate:NADP+ oxidoreductase (THFOR2), EC 1.5.1.3
   Folate [cytosol] + 2 H+ [cytosol] + 2 NADPH [cytosol] + 4.2735 enzyme_THFOR2 -> 2 NADP+ [cytosol] + 5,6,7,8-Tetrahydrofolate [cytosol] + 4.2735 enzyme_THFOR2_rev
   Genes: Cre17.g715900

19. Tetrahydrofolate:L-glutamate gamma-ligase (ADP-forming) (THFGLUSm)
   ATP [mitochondria] + L-Glutamate [mitochondria] + 5,6,7,8-Tetrahydrofolate [mitochondria] + 4.2735 enzyme_THFGLUSm -> ADP [mitochondria] + Phosphate [mitochondria] + Tetrahydrofolyl-[Glu](2) [mitochondria] + 4.2735 enzyme_THFGLUSm_rev
   Genes: Cre05.g239067